Valine, leucine, and isoleucine metabolism in Treponema denticola ATCC 33520
Subsystem of AGORA2 Treponema denticola ATCC 33520, a genome-scale metabolic model of Treponema denticola ATCC 33520, version 2.01. It holds 4 reactions.

reaction | equation | compartment | EC | gene rule | PMID
L-leucine:NAD+ oxidoreductase(deaminating) | H2O + L-leucine + NAD+ <=> 4-methyl-2-oxopentanoate + H+ + NADH + Ammonium | cytosol | 1.4.1.9 | - | -
2-oxoisovalerate dehydrogenase (acylating; 4-methyl-2-oxopentaoate) | 4-methyl-2-oxopentanoate + CoA + NAD+ <=> CO2 + Isovaleryl-CoA + NADH | cytosol | 1.2.1.25 | - | -
ile-L[c]:nad[c]+ oxidoreductase(deaminating) | H2O + L-isoleucine + NAD+ <=> 3-methyl-2-oxopentanoate + H+ + NADH + Ammonium | cytosol | 1.4.1.9 | - | -
2-oxoisovalerate dehydrogenase (acylating; 3-methyl-2-oxopentanoate) | 3-methyl-2-oxopentanoate + CoA + NAD+ => 2-methylbutanoyl-CoA(4-) + CO2 + NADH | cytosol | 1.2.1.25 | - | -